Path2Models BMID000000142196: beta-Alanine metabolism
Organism: Streptococcus suis D12
1 reaction and 1 gene.
The model assigns no subsystems; reactions are grouped by the KEGG pathway of their KEGG reaction, so a group may be only a fragment of its pathway. Arrows are two-way because the pipeline did not curate directions.

- H(+) + 5'-S-methyl-5'-thioadenosine + spermine(4+) <-> spermidine(3+) + S-adenosylmethioninaminium in the intracellular. S-adenosylmethioninamine:spermidine 3-aminopropyltransferase (EC 2.5.1.16, 2.5.1.22), encoded by SSUD12_1407.